A KEGG organism pathway
Organism: Prochlorococcus marinus MIT 9312 (Prokaryotes > Bacteria > Cyanobacteriota > Prochlorococcus)
Projected from a reference pathway through KEGG orthologs, so not all of it need apply to this organism.

[Genes]
* PMT9312_1737: DNA mismatch repair protein MutS [K03555]
* PMT9312_0219: MutS2 family protein [K07456]
* PMT9312_0306: ATP-dependent DNA helicase, Rep family [K03657; EC 5.6.2.4]
* PMT9312_1716: single-strand binding protein [K03111]
* PMT9312_0854: DNA polymerase III, alpha subunit [K02337; EC 2.7.7.7]
* PMT9312_0001: DNA polymerase III, beta subunit [K02338; EC 2.7.7.7]
* PMT9312_1750: DNA polymerase III, tau subunit [K02343; EC 2.7.7.7]
* PMT9312_1739: DNA polymerase III, delta subunit [K02340; EC 2.7.7.7]
* PMT9312_0131: DNA polymerase III, delta prime subunit [K02341; EC 2.7.7.7]
* PMT9312_0621: DNA polymerase III, epsilon subunit [K02342; EC 2.7.7.7]
* PMT9312_0694: NAD-dependent DNA ligase [K01972; EC 6.5.1.2]

This pathway is Mismatch repair - Prochlorococcus marinus MIT 9312.
KEGG pathway pmi03430
Class: Genetic Information Processing > Replication and repair
